Cyanoamino acid metabolism - Sphingobium sp. YBL2
KEGG pathway syb00460
Organism: Sphingobium sp. YBL2 (Prokaryotes > Bacteria > Alphaproteobacteria > Sphingobium)
Derived from the reference map by orthology, which does not show that the pathway is active here.
Class: Metabolism > Metabolism of other amino acids

## Reactions
- Formamide => Ammonia. Formamide + H2O <=> Formate + Ammonia (R00524, EC 3.5.1.49). Catalysed by formamidase: TZ53_07970.
- L-Asparagine => L-Aspartate. L-Asparagine + H2O <=> L-Aspartate + Ammonia (R00485, EC 3.5.1.1). Catalysed by L-asparaginase: TZ53_14325; L-asparaginase / beta-aspartyl-peptidase: TZ53_05190.
- 3-Cyano-L-alanine => gamma-Glutamyl-beta-cyanoalanine. 3-Cyano-L-alanine + L-Glutamate <=> gamma-Glutamyl-beta-cyanoalanine + H2O (R03970, EC 2.3.2.2). Catalysed by gamma-glutamyltranspeptidase / glutathione hydrolase: TZ53_09415, TZ53_09425, TZ53_03380.
- 3-Aminopropiononitrile => gamma-Glutamyl-beta-aminopropiononitrile. 3-Aminopropiononitrile + L-Glutamate <=> gamma-Glutamyl-beta-aminopropiononitrile + H2O (R03971, EC 2.3.2.2). Catalysed by gamma-glutamyltranspeptidase / glutathione hydrolase: TZ53_09415, TZ53_09425, TZ53_03380.
- Dhurrin => (S)-4-Hydroxymandelonitrile. Dhurrin + H2O <=> (S)-4-Hydroxymandelonitrile + beta-D-Glucose (R10035, EC 3.2.1.21). Catalysed by beta-glucosidase: TZ53_09890, TZ53_09895, TZ53_07040, TZ53_07045, TZ53_09650, TZ53_13110.
- Glycine <=> L-Serine. 5,10-Methylenetetrahydrofolate + Glycine + H2O <=> Tetrahydrofolate + L-Serine (R00945, EC 2.1.2.1). Catalysed by glycine hydroxymethyltransferase: glyA (TZ53_17200).
- Prunasin => Mandelonitrile. Prunasin + H2O <=> Mandelonitrile + D-Glucose (R02558, EC 3.2.1.21). Catalysed by beta-glucosidase: TZ53_09890, TZ53_09895, TZ53_07040, TZ53_07045, TZ53_09650, TZ53_13110.
- Amygdalin => Prunasin. Prunasin + D-Glucose <=> Amygdalin + H2O (R02985, EC 3.2.1.21). Catalysed by beta-glucosidase: TZ53_09890, TZ53_09895, TZ53_07040, TZ53_07045, TZ53_09650, TZ53_13110.
- Lotaustralin => (2R)-2-Hydroxy-2-methylbutanenitrile. Lotaustralin + H2O <=> (2R)-2-Hydroxy-2-methylbutanenitrile + beta-D-Glucose (R10039, EC 3.2.1.21). Catalysed by beta-glucosidase: TZ53_09890, TZ53_09895, TZ53_07040, TZ53_07045, TZ53_09650, TZ53_13110.
- Linamarin => Acetone cyanohydrin. Linamarin + H2O <=> Acetone cyanohydrin + beta-D-Glucose (R10040, EC 3.2.1.21). Catalysed by beta-glucosidase: TZ53_09890, TZ53_09895, TZ53_07040, TZ53_07045, TZ53_09650, TZ53_13110.

## Compounds on the reference map, across all species
Ammonia; Glycine; L-Aspartate; L-Serine; L-Phenylalanine; L-Tyrosine; L-Cysteine; L-Asparagine; L-Valine; Glutamate; L-Isoleucine; Formamide; Mandelonitrile; Prunasin; Hydrogen cyanide; Alanine; Linamarin; 3-Cyano-L-alanine; Acetone cyanohydrin; N-Hydroxy-L-tyrosine; (E)-2-Methylpropanal oxime; (S)-4-Hydroxymandelonitrile; (E)-4-Hydroxyphenylacetaldoxime; Dhurrin; 3-Aminopropiononitrile; gamma-Glutamyl-beta-cyanoalanine; alpha-Aminopropiononitrile; gamma-Amino-gamma-cyanobutanoate; gamma-Glutamyl-beta-aminopropiononitrile; Amygdalin; Lotaustralin; N,N-Dihydroxy-L-tyrosine; Phenylacetonitrile; (Z)-Phenylacetaldehyde oxime; (2R)-2-Hydroxy-2-methylbutanenitrile; (E)-2-Methylbutanal oxime; N-Hydroxy-L-phenylalanine; (E)-Phenylacetaldoxime; N,N-Dihydroxy-L-phenylalanine; N-Hydroxy-L-isoleucine; N,N-Dihydroxy-L-isoleucine; (Z)-2-Methylbutanal oxime; N-Hydroxy-L-valine; N,N-Dihydroxy-L-valine; (Z)-2-Methylpropanal oxime

## Related pathways
- Alanine, aspartate and glutamate metabolism; Glycine, serine and threonine metabolism; Cysteine and methionine metabolism; Valine, leucine and isoleucine biosynthesis; Tyrosine metabolism; Phenylalanine metabolism; beta-Alanine metabolism; Selenocompound metabolism; D-Amino acid metabolism; Glutathione metabolism; Nitrogen metabolism
